One subsystem of AGORA2 Escherichia coli 07798, a genome-scale metabolic model of Escherichia coli 07798, version 2.01: 23 reactions and 21 genes.

1. Carbamoyl-Phosphate Synthase (Glutamine-Hydrolysing), EC 6.3.5.5
   2 ATP + L-glutamine + Water + Bicarbonate -> 2 ADP + Carbamoyl phosphate + L-glutamate + 2 proton + hydrogenphosphate  (cytosol)
   Genes: 1005566.3.129_4.peg or 1005566.3.130_1.peg

2. aspartate carbamoyltransferase, EC 2.1.3.2
   L-aspartate + Carbamoyl phosphate -> N-Carbamoyl-L-aspartate + proton + hydrogenphosphate  (cytosol)
   Genes: 1005566.3.4811_5.peg

3. Dihydroorotase, EC 3.5.2.3
   (S)-dihydroorotate + Water <-> N-Carbamoyl-L-aspartate + proton  (cytosol)
   Genes: 1005566.3.1341_6.peg

4. CTP Synthase (Glutamine), EC 6.3.4.2
   ATP + L-glutamine + Water + UTP -> ADP + CTP + L-glutamate + 2 proton + hydrogenphosphate  (cytosol)
   Genes: 1005566.3.3249_19.peg

5. dihydoorotic acid dehydrogenase (quinone8), EC 1.3.5.2
   (S)-dihydroorotate + Ubiquinone-8 -> Orotate + Ubiquinol-8  (cytosol)
   Genes: 1005566.3.1196_7.peg

6. Orotidine-5-phosphate pyrophosphate phosphoribosyltransferase, EC 2.4.2.10
   Orotate + 5-Phospho-alpha-D-ribose 1-diphosphate -> Orotidine 5-phosphate + Diphosphate  (cytosol)
   Genes: 1005566.3.4130_13.peg

7. Orotidine-5-Phosphate Decarboxylase, EC 4.1.1.23
   proton + Orotidine 5-phosphate -> Carbon dioxide + UMP  (cytosol)
   Genes: 1005566.3.1869_14.peg

8. dihydroorotic acid (menaquinone-8), EC 1.3.5.2
   (S)-dihydroorotate + Menaquinone 8 -> Menaquinol 8 + Orotate  (cytosol)
   Genes: 1005566.3.1196_7.peg

9. Uridine Kinase (ATP:Uridine), EC 2.7.1.213, 2.7.1.48
   ATP + Uridine -> ADP + proton + UMP  (cytosol)
   Genes: BE42_RS11350 or WP_001295424.1 or (BE42_RS07765 or WP_000808362.1)

10. cytidine kinase (dCTP:Cytidine), EC 2.7.1.48
   Cytidine + dCTP -> CMP + dCDP + proton  (cytosol)
   Genes: BE42_RS11350 or (WP_000808362.1 or BE42_RS07765)

11. cytidine kinase (dUTP:Cytidine), EC 2.7.1.48
   Cytidine + dUTP -> CMP + dUDP + proton  (cytosol)
   Genes: BE42_RS11350 or (BE42_RS07765 or WP_000808362.1)

12. cytidine kinase (dATP:Cytidine), EC 2.7.1.48
   Cytidine + dATP -> CMP + dADP + proton  (cytosol)
   Genes: BE42_RS11350 or (BE42_RS07765 or WP_000808362.1)

13. cytidine kinase (dGTP:Cytidine), EC 2.7.1.48
   Cytidine + dGTP -> CMP + dGDP + proton  (cytosol)
   Genes: BE42_RS11350 or (WP_000808362.1 or BE42_RS07765)

14. cytidine kinase (dTTP:Cytidine), EC 2.7.1.48
   Cytidine + dTTP -> CMP + dTDP + proton  (cytosol)
   Genes: BE42_RS11350 or (BE42_RS07765 or WP_000808362.1)

15. uridine kinase (GTP:Uridine), EC 2.7.1.48
   GTP + Uridine -> GDP + proton + UMP  (cytosol)
   Genes: BE42_RS11350 or WP_001295424.1 or (WP_000808362.1 or BE42_RS07765)

16. uridine kinase (ITP:Uridine), EC 2.7.1.48
   ITP(3-) + Uridine -> proton + IDP(3-) + UMP  (cytosol)
   Genes: BE42_RS11350 or WP_001295424.1 or (WP_000808362.1 or BE42_RS07765)

17. uridine kinase (UTP:Uridine), EC 2.7.1.48
   Uridine + UTP -> proton + UDP + UMP  (cytosol)
   Genes: BE42_RS11350 or (WP_000808362.1 or BE42_RS07765)

18. uridine kinase (dCTP:Uridine), EC 2.7.1.48
   dCTP + Uridine -> dCDP + proton + UMP  (cytosol)
   Genes: BE42_RS11350 or (BE42_RS07765 or WP_000808362.1)

19. uridine kinase (dUTP:Uridine), EC 2.7.1.48
   dUTP + Uridine -> dUDP + proton + UMP  (cytosol)
   Genes: BE42_RS11350 or (BE42_RS07765 or WP_000808362.1)

20. uridine kinase (dATP:Uridine), EC 2.7.1.48
   dATP + Uridine -> dADP + proton + UMP  (cytosol)
   Genes: BE42_RS11350 or (BE42_RS07765 or WP_000808362.1)

21. uridine kinase (dGTP:Uridine), EC 2.7.1.48
   dGTP + Uridine -> dGDP + proton + UMP  (cytosol)
   Genes: BE42_RS11350 or (WP_000808362.1 or BE42_RS07765)

22. uridine kinase (dTTP:Uridine), EC 2.7.1.48
   dTTP + Uridine -> dTDP + proton + UMP  (cytosol)
   Genes: BE42_RS11350 or (BE42_RS07765 or WP_000808362.1)

23. yUMP synthetase, EC 4.2.1.70
   alpha-D-Ribose 5-phosphate + uracil <-> Water + Pseudouridine 5-phosphate  (cytosol)
   Genes: (BE42_RS05945 and BE42_RS09815) or (BE42_RS14430 and BE42_RS22000 and BE42_RS10515 and BE42_RS15860 and (WP_000079112.1 or BE42_RS08620) and BE42_RS16470)

Genes: 1005566.3.4811_5.peg, 1005566.3.129_4.peg, 1005566.3.130_1.peg, 1005566.3.3249_19.peg, 1005566.3.1196_7.peg, 1005566.3.1341_6.peg, 1005566.3.1869_14.peg, 1005566.3.4130_13.peg, BE42_RS11350, WP_001295424.1, BE42_RS07765, WP_000808362.1, BE42_RS05945, BE42_RS09815, BE42_RS14430, BE42_RS22000, BE42_RS10515, BE42_RS15860, WP_000079112.1, BE42_RS08620, BE42_RS16470

Subsystem: Pyrimidine synthesis